Valine, leucine and isoleucine biosynthesis in an organism or community that the file does not name
Subsystem of allOutput (diCenzo-GC/S_meliloti_pSymA_swapping), a genome-scale metabolic model of an organism or community that the file does not name. It holds 9 reactions and 6 genes.
The model file names no subsystems; reactions are grouped by the subsystem or pathway that their identifiers have in BiGG, VMH, KEGG or MetaCyc, so a group may be only a fragment of its pathway.

1. 3-Carboxy-3-hydroxy-4-methylpentanoate 3-methyl-2-oxobutanoate-lyase (rxn00902_c0), EC 2.3.3.13, 4.1.3.12
   Acetyl-CoA + H2O + 3-Methyl-2-oxobutanoate → H+ + CoA + 2-Isopropylmalate  (cytosol)
   Genes: smc02717

2. 2-Isopropylmalate hydro-lyase (rxn02789_c0), EC 4.2.1.33
   2-Isopropylmalate ⇌ H2O + 2-Isopropylmaleate  (cytosol)
   Genes: smc03795 or smc03823

3. 3-Isopropylmalate hydro-lyase (rxn02811_c0), EC 4.2.1.33
   3-Isopropylmalate ⇌ H2O + 2-Isopropylmaleate  (cytosol)
   Genes: smc03823 and smc03795

4. 2 3 Dihydroxy 3 methylpentanoate hydro lyase (rxn03437_c0), EC 4.2.1.9
   2,3-Dihydroxy-3-methylvalerate → H2O + 3MOP  (cytosol)
   Genes: smc04045

5. 3-Isopropylmalate:NAD+ oxidoreductase (rxn03062_c0), EC 1.1.1.85
   NAD + 3-Isopropylmalate ⇌ H+ + NADH + 2-isopropyl-3-oxosuccinate  (cytosol)
   Genes: smc04405

6. 2-Oxo-4-methyl-3-carboxypentanoate decarboxylation (rxn01208_c0)
   H+ + 2-isopropyl-3-oxosuccinate → CO2 + 4MOP  (cytosol)
   Genes: none (spontaneous)

7. 2 3 Dihydroxy 3 methylpentanoate NADP oxidoreductase (rxn03435_c0), EC 1.1.1.86
   NADP + 2,3-Dihydroxy-3-methylvalerate ⇌ H+ + NADPH + (R)-3-Hydroxy-3-methyl-2-oxopentanoate  (cytosol)
   Genes: smc04346

8. (S)-2-Aceto-2-hydroxybutanoate:NADP+ oxidoreductase (isomerizing) (rxn03436_c0), EC 1.1.1.86, 5.4.99.3
   2-Aceto-2-hydroxybutanoate ⇌ (R)-3-Hydroxy-3-methyl-2-oxopentanoate  (cytosol)
   Genes: smc04346

9. 2 3 Dihydroxy 3 methylbutanoate NADP oxidoreductase (rxn03068_c0), EC 1.1.1.86
   NADP + 2,3-Dihydroxy-isovalerate ⇌ H+ + NADPH + 2-Oxo-3-hydroxyisovalerate  (cytosol)
   Genes: smc04346